Pathway: Carotenoid biosynthesis - Candidatus Kinetoplastidibacterium crithidiae (ex Angomonas deanei ATCC 30255)
KEGG pathway kci00906
Organism: Candidatus Kinetoplastidibacterium crithidiae (ex Angomonas deanei ATCC 30255) (Prokaryotes > Bacteria > Betaproteobacteria > Kinetoplastidibacterium)
The steps and any description are KEGG's general ones. This genome's genes are matched to them by orthology.
Class: Metabolism > Metabolism of terpenoids and polyketides

[Reactions]
* Geranylgeranyl diphosphate => Prephytoene diphosphate. 2 Geranylgeranyl diphosphate <=> Diphosphate + Prephytoene diphosphate (R02065, EC 2.5.1.32). Catalysed by 15-cis-phytoene synthase: CKCE_0020.
* Prephytoene diphosphate => 15-cis-Phytoene. Prephytoene diphosphate <=> Diphosphate + 15-cis-Phytoene (R04218, EC 2.5.1.32). Catalysed by 15-cis-phytoene synthase: CKCE_0020.
* Prephytoene diphosphate => 15-cis-Phytoene. Prephytoene diphosphate <=> all-trans-Phytoene + Diphosphate (R07270, EC 2.5.1.32). Catalysed by 15-cis-phytoene synthase: CKCE_0020.
